AGORA2 Blautia nov ERR2221260: Glutamate metabolism
Organism: Blautia nov ERR2221260
5 reactions and 11 genes.

reaction | equation | compartment | EC | gene rule | PMID
glutamate racemase | D-Glutamate ⇌ L-glutamate | cytosol | 5.1.1.3 | ERR2221260.contigs.RAST.CDS.986 | -
Glutamine Synthetase | ATP + L-glutamate + Ammonium → ADP + L-glutamine + H+ + phosphate | cytosol | 6.3.1.2 | (ERR2221260.contigs.RAST.CDS.158 or ERR2221260.contigs.RAST.CDS.1132) or ERR2221260.contigs.RAST.CDS.163 | -
glutaminase | L-glutamine + H2O → L-glutamate + Ammonium | cytosol | 1.4.1.13, 1.4.7.1, 3.5.1.2, 3.5.1.38, 4.3.3.6, 6.3.4.2, 6.3.5.2, 6.3.5.4, 6.3.5.5 | ERR2221260.contigs.RAST.CDS.1744 | -
glutamate dehydrogenase (NADP) | L-glutamate + H2O + NADP+ ⇌ 2-Oxoglutarate + H+ + NADPH + Ammonium | cytosol | 1.4.1.4 | ERR2221260.contigs.RAST.CDS.2857 | -
L-Glutamate:NADP+ oxidoreductase (transaminating) | 2 L-glutamate + NADP+ ⇌ 2-Oxoglutarate + L-glutamine + H+ + NADPH | cytosol | 1.4.1.13 | (ERR2221260.contigs.RAST.CDS.162 or ERR2221260.contigs.RAST.CDS.2533) and (ERR2221260.contigs.RAST.CDS.2317 or ERR2221260.contigs.RAST.CDS.161 or ERR2221260.contigs.RAST.CDS.1907) | -